Model Exported from COBRA Toolbox (emilpaulitz/PCM): MetaCyc:L-proline biosynthesis III (from L-ornithine)
Organism: an organism or community that the file does not name
4 reactions.

1. L-ornithine:2-oxo-acid aminotransferase (R00667)
   alpha-Ketoglutarate, 2-Oxoglutarate + L-Ornithine + H+, proton -> Glutamate + L-glutamic  (chloroplast)
   Note: Evidence and GPR from Uniprot or BRENDA

2. L-ornithine:2-oxo-acid aminotransferase (reversible) (R00667_REV)
   Glutamate + L-glutamic -> alpha-Ketoglutarate, 2-Oxoglutarate + L-Ornithine + H+, proton  (chloroplast)
   Note: Evidence and GPR from Uniprot or BRENDA

3. (spontaneous) (reversible) (R03314_REV)
   H2O, water + H+, proton + (S)-1-pyrroline-5-carboxylate -> L-glutamic  (chloroplast)

4. (spontaneous) (R03314)
   L-glutamic -> H2O, water + H+, proton + (S)-1-pyrroline-5-carboxylate  (chloroplast)